One subsystem of Listeria monocytogenes ATCC 19117 (complicatedZ/CGP), a genome-scale metabolic model of Listeria monocytogenes ATCC 19117: 8 reactions and 10 genes.

1. Glycochenodeoxycholate hydrolysis by bile salt hydrolase (EC 3.5.1.24)
   glycochenodeoxycholate + Water => chenodeoxycholate + Glycine + proton  (extracellular space)
   Genes: 882095.3.2092.peg

2. Glycocholate hydrolysis by bile salt hydrolase (EC 3.5.1.24)
   glycocholate + Water => Cholate + Glycine + proton  (extracellular space)
   Genes: 882095.3.2092.peg

3. Glycodeoxycholate hydrolysis by bile salt hydrolase (EC 3.5.1.24)
   Glycodeoxycholic Acid + Water => deoxycholic acid + Glycine + proton  (extracellular space)
   Genes: WP_003724746.1 or WP_003734482.1 or WP_003743853.1 or WP_003734717.1 or WP_003726769.1 or ATE45_RS03190 or ATE45_RS10125 or WP_003726944.1 or WP_003727842.1

4. Glycolithocholate hydrolysis by bile salt hydrolase (EC 3.5.1.24)
   glycolithocholate + Water => lithocholate + Glycine  (extracellular space)

5. Taurochenodeoxycholate hydrolysis by bile salt hydrolase (EC 3.5.1.24, EC 3.5.1.74)
   Water + taurochenodeoxycholate => chenodeoxycholate + proton + Taurine  (extracellular space)
   Genes: 882095.3.2092.peg

6. Taurocholate hydrolysis by bile salt hydrolase (EC 3.5.1.24)
   Water + taurocholate => Cholate + proton + Taurine  (extracellular space)
   Genes: 882095.3.2092.peg

7. Taurodeoxycholate hydrolysis by bile salt hydrolase (EC 3.5.1.24)
   Water + Taurodeoxycholic acid => deoxycholic acid + Taurine  (extracellular space)
   Genes: ATE45_RS10125 or WP_003726769.1 or ATE45_RS03190 or WP_003743853.1 or WP_003734717.1 or WP_003734482.1 or WP_003724746.1 or WP_003727842.1 or WP_003726944.1

8. Taurolithocholate hydrolysis by bile salt hydrolase (EC 3.5.1.24)
   taurolithocholate + Water => lithocholate + Taurine  (extracellular space)

Genes: 882095.3.2092.peg, WP_003724746.1, WP_003734482.1, WP_003743853.1, WP_003734717.1, WP_003726769.1, ATE45_RS03190, ATE45_RS10125, WP_003726944.1, WP_003727842.1

Subsystem: Bile acid metabolism